One subsystem of AGORA 1.03 Bacillus amyloliquefaciens subsp. amyloliquefaciens DC-12, a genome-scale metabolic model of Bacillus amyloliquefaciens subsp. amyloliquefaciens DC-12: 60 reactions and 40 genes.

1. 2,3-Cyclic UMP 3-nucleotidohydrolase
   2,3-cyclic UMP(1-) + H2O -> 3-UMP(2-) + H+  (cytosol)
   Genes: g.207940.CDS.3446

2. 2,3-Cyclic CMP 3-nucleotidohydrolase
   2,3-Cyclic CMP + H2O -> 3-cmp + H+  (cytosol)
   Genes: g.207940.CDS.3446

3. 2,3-Cyclic AMP 3-nucleotidohydrolase
   2,3-Cyclic AMP + H2O -> 3-AMP(2-) + H+  (cytosol)
   Genes: g.207940.CDS.3446

4. 2,3-Cyclic GMP 3-nucleotidohydrolase
   2,3-Cyclic GMP + H2O -> 3-GMP + H+  (cytosol)
   Genes: g.207940.CDS.3446

5. deoxycytidine kinase
   ATP + Deoxycytidine <-> ADP + dCMP + H+  (cytosol)

6. Cytidylate Kinase (dCMP), EC 2.7.4.13, 2.7.4.14, 2.7.4.25
   ATP + dCMP <-> ADP + dCDP  (cytosol)
   Genes: g.207940.CDS.1761

7. Nucleoside-Diphosphate Kinase (ATP:dCDP), EC 2.7.4.6
   ATP + dCDP <-> ADP + dCTP  (cytosol)
   Genes: g.207940.CDS.1882

8. Adenylate Kinase, EC 2.7.4.3
   AMP + ATP <-> 2 ADP  (cytosol)
   Genes: g.207940.CDS.3981 or (g.207940.CDS.770 or g.207940.CDS.2181)

9. adenylate kinase (Inorganic triphosphate), EC 2.7.4.3
   AMP + triphosphate(5-) <-> ADP + Diphosphate  (cytosol)
   Genes: g.207940.CDS.3981

10. Adenylate Cyclase, EC 4.6.1.1
   ATP -> 3,5-cyclic AMP(1-) + Diphosphate  (cytosol)
   Genes: g.207940.CDS.819 or g.207940.CDS.819

11. ADPribose Diphosphatase, EC 3.6.1.13
   ADPribose + H2O -> AMP + 2 H+ + alpha-D-Ribose 5-phosphate  (cytosol)
   Genes: g.207940.CDS.1146

12. 3, 5-Bisphosphate Nucleotidase, EC 3.1.3.7, 3.1.3.97
   H2O + adenosine 3,5-bismonophosphate(4-) -> AMP + phosphate  (cytosol)

13. ATPcytidine 5-Phosphotransferase, EC 2.7.1.213, 2.7.1.48
   ATP + Cytidine -> ADP + CMP + H+  (cytosol)
   Genes: g.207940.CDS.1885

14. cytidine kinase (GTP), EC 2.7.1.213, 2.7.1.48
   Cytidine + GTP -> CMP + GDP + H+  (cytosol)
   Genes: g.207940.CDS.1885

15. Cytidylate Kinase (CMP), EC 2.7.4.14, 2.7.4.25
   ATP + CMP <-> ADP + CDP  (cytosol)
   Genes: g.207940.CDS.1761

16. Nucleoside-Diphosphate Kinase (ATP:CDP), EC 2.7.4.6
   ATP + CDP <-> ADP + CTP  (cytosol)
   Genes: g.207940.CDS.1882

17. Ribonucleoside-Diphosphate Reductase (CDP), EC 1.17.4.1
   CDP + Reduced thioredoxin -> dCDP + H2O + Oxidized thioredoxin  (cytosol)
   Genes: g.207940.CDS.1591 and g.207940.CDS.1532 and g.207940.CDS.1743

18. Deoxyuridine Kinase (ATP:Deoxyuridine), EC 2.7.1.145, 2.7.1.21
   ATP + Deoxyuridine -> ADP + dUMP + H+  (cytosol)
   Genes: g.207940.CDS.2774

19. Thymidylate Synthase, EC 2.1.1.45
   dUMP + 5,10-Methylenetetrahydrofolate -> 7,8-Dihydrofolate + dTMP  (cytosol)
   Genes: g.207940.CDS.1798

20. DTMP Kinase, EC 2.7.4.12, 2.7.4.13, 2.7.4.9
   ATP + dTMP -> ADP + dTDP  (cytosol)
   Genes: g.207940.CDS.4065 or g.207940.CDS.2038 or g.207940.CDS.2161

21. Nucleoside-Diphosphate Kinase (ATP:dTDP), EC 2.7.4.6
   ATP + dTDP <-> ADP + dTTP  (cytosol)
   Genes: g.207940.CDS.1882

22. ATP:dUMP Phosphotransferase
   ATP + dUMP <-> ADP + dUDP  (cytosol)
   Genes: g.207940.CDS.1525 or g.207940.CDS.861

23. Nucleoside-Diphosphate Kinase (ATP:dUDP), EC 2.7.4.6
   ATP + dUDP <-> ADP + dUTP  (cytosol)
   Genes: g.207940.CDS.1882

24. Deoxyuridine Phosphorylase, EC 2.4.2.1, 2.4.2.2, 2.4.2.3
   Deoxyuridine + phosphate <-> 2-Deoxy-D-ribose 1-phosphate + uracil  (cytosol)
   Genes: (g.207940.CDS.1439 or g.207940.CDS.1912 or g.207940.CDS.3843) or g.207940.CDS.2168

25. Nucleoside-Diphosphate Kinase (ATP:GDP), EC 2.7.4.6
   ATP + GDP <-> ADP + GTP  (cytosol)
   Genes: g.207940.CDS.1882

26. Nucleoside-Diphosphate Kinase (ATP:UDP), EC 2.7.4.6
   ATP + UDP <-> ADP + UTP  (cytosol)
   Genes: g.207940.CDS.1882

27. CTP Synthase (NH3), EC 6.3.4.2
   ATP + Ammonium + UTP -> ADP + CTP + 2 H+ + phosphate  (cytosol)
   Genes: g.207940.CDS.2326 or g.207940.CDS.2190

28. UTPcytidine 5-phosphotransferase
   Cytidine + UTP -> CMP + H+ + UDP  (cytosol)
   Genes: g.207940.CDS.1885

29. 5-Nucleotidase (AMP), EC 3.1.3.5
   AMP + H2O -> Adenosine + phosphate  (cytosol)
   Genes: g.207940.CDS.3446

30. Adenosine Kinase, EC 2.7.1.20, 2.7.1.74
   Adenosine + ATP -> ADP + AMP + H+  (cytosol)
   Genes: g.207940.CDS.2625

31. Purine-Nucleoside Phosphorylase (Adenosine), EC 2.4.2.1
   Adenosine + phosphate <-> Adenine + alpha-D-Ribose 1-phosphate  (cytosol)
   Genes: g.207940.CDS.1439 or g.207940.CDS.1912 or g.207940.CDS.3843

32. adenine deaminase, EC 3.5.4.2
   Adenine + H2O + H+ -> Hypoxanthine + Ammonium  (cytosol)
   Genes: g.207940.CDS.3494 or g.207940.CDS.300

33. hypoxanthine dehydrogenase, EC 1.17.1.4
   H2O + Hypoxanthine + NAD+ -> H+ + NADH + Xanthine  (cytosol)
   Genes: g.207940.CDS.2476 or g.207940.CDS.2330 or g.207940.CDS.2652

34. Purine-Nucleoside Phosphorylase (Xanthosine), EC 2.4.2.-, 2.4.2.1
   phosphate + xanthosine <-> alpha-D-Ribose 1-phosphate + Xanthine  (cytosol)
   Genes: g.207940.CDS.1439 or g.207940.CDS.1912 or g.207940.CDS.3843

35. Ribonucleoside-Diphosphate Reductase (ADP), EC 1.17.4.1
   ADP + Reduced thioredoxin -> dADP + H2O + Oxidized thioredoxin  (cytosol)
   Genes: g.207940.CDS.1532 and g.207940.CDS.1591 and g.207940.CDS.1743

36. guanylate kinase (GMPdATP), EC 2.7.4.8
   dATP + GMP <-> dADP + GDP  (cytosol)
   Genes: g.207940.CDS.861

37. Nucleoside-Diphosphate Kinase (ATP:dADP), EC 2.7.4.6
   ATP + dADP <-> ADP + dATP  (cytosol)
   Genes: g.207940.CDS.1882

38. ATP:AMP Phosphotransferase Ec:2.7.4.11
   ATP + dAMP(2-) <-> ADP + dADP  (cytosol)
   Genes: g.207940.CDS.3981 or (g.207940.CDS.2181 or g.207940.CDS.770)

39. Ribonucleoside-Diphosphate Reductase (GDP), EC 1.17.4.1
   GDP + Reduced thioredoxin -> dGDP + H2O + Oxidized thioredoxin  (cytosol)
   Genes: g.207940.CDS.1532 and g.207940.CDS.1591 and g.207940.CDS.1743

40. Deoxyguanylate Kinase (dGMP:ATP), EC 2.7.4.12, 2.7.4.13, 2.7.4.8
   ATP + dGMP <-> ADP + dGDP  (cytosol)
   Genes: g.207940.CDS.861 or g.207940.CDS.861

41. Nucleoside-Diphosphate Kinase (ATP:dGDP), EC 2.7.4.6
   ATP + dGDP <-> ADP + dGTP  (cytosol)
   Genes: g.207940.CDS.1882

42. Ribonucleoside-Diphosphate Reductase (UDP), EC 1.17.4.1
   Reduced thioredoxin + UDP -> dUDP + H2O + Oxidized thioredoxin  (cytosol)
   Genes: g.207940.CDS.1743 and g.207940.CDS.1532 and g.207940.CDS.1591

43. Sulfate Adenylyltransferase, EC 2.7.7.4
   ATP + H+ + sulfate -> 5-adenylyl sulfate(2-) + Diphosphate  (cytosol)
   Genes: g.207940.CDS.299

44. Adenylyl-Sulfate Kinase, EC 2.7.1.25
   5-adenylyl sulfate(2-) + ATP -> ADP + H+ + Phosphoadenosine phosphosulfate  (cytosol)
   Genes: g.207940.CDS.108

45. Thymidine Kinase (ATP:Thymidine), EC 2.7.1.145, 2.7.1.21
   ATP + Thymidine -> ADP + dTMP + H+  (cytosol)
   Genes: g.207940.CDS.2774

46. UMP Kinase, EC 2.7.4.14, 2.7.4.22, 2.7.4.4
   ATP + UMP <-> ADP + UDP  (cytosol)
   Genes: g.207940.CDS.1525 or g.207940.CDS.3981 or g.207940.CDS.861

47. Adenylosuccinate Synthase, EC 6.3.4.4
   L-aspartate(1-) + GTP + IMP -> N6-(1,2-Dicarboxyethyl)-AMP + GDP + 2 H+ + phosphate  (cytosol)
   Genes: g.207940.CDS.2846

48. ITPcytidine 5-phosphotransferase
   Cytidine + ITP(3-) -> CMP + H+ + IDP(3-)  (cytosol)
   Genes: g.207940.CDS.1761

49. Nucleoside-Diphosphate Kinase (ATP:IDP), EC 2.7.4.6
   ATP + IDP(3-) <-> ADP + ITP(3-)  (cytosol)
   Genes: g.207940.CDS.1882

50. Deoxyadenosine Kinase, EC 2.7.1.145, 2.7.1.74, 2.7.1.76
   ATP + 2-deoxyadenosine -> ADP + dAMP(2-) + H+  (cytosol)
   Genes: (g.207940.CDS.3994 or g.207940.CDS.4085) and (g.207940.CDS.4085 or g.207940.CDS.3994)

51. 5-Nucleotidase (dAMP), EC 3.1.3.5, 3.1.3.89
   dAMP(2-) + H2O -> 2-deoxyadenosine + phosphate  (cytosol)
   Genes: g.207940.CDS.3446

52. Guanylate Kinase (GMP:ATP), EC 2.7.4.8
   ATP + GMP <-> ADP + GDP  (cytosol)
   Genes: g.207940.CDS.861 or g.207940.CDS.861

53. GMP Reductase, EC 1.7.1.7
   GMP + 2 H+ + NADPH -> IMP + NADP+ + Ammonium  (cytosol)
   Genes: g.207940.CDS.4135

54. IMP Dehydrogenase, EC 1.1.1.205
   H2O + IMP + NAD+ -> H+ + NADH + Xanthosine 5-phosphate  (cytosol)
   Genes: g.207940.CDS.3972

55. GMP Synthase, EC 6.3.5.2
   ATP + L-glutamine + H2O + Xanthosine 5-phosphate -> AMP + L-glutamate(1-) + GMP + 2 H+ + Diphosphate  (cytosol)
   Genes: g.207940.CDS.3018

56. 5-Nucleotidase (GMP), EC 3.1.3.5
   GMP + H2O -> Guanosine + phosphate  (cytosol)
   Genes: g.207940.CDS.3446

57. Guanosine Aminohydrolase, EC 3.5.4.15
   Guanosine + H2O + H+ <-> Ammonium + xanthosine  (cytosol)
   Genes: g.207940.CDS.2474

58. 5-Nucleotidase (XMP), EC 3.1.3.5
   H2O + Xanthosine 5-phosphate -> phosphate + xanthosine  (cytosol)
   Genes: g.207940.CDS.3446

59. 5-Nucleotidase (dGMP), EC 3.1.3.5, 3.1.3.89
   dGMP + H2O -> Deoxyguanosine + phosphate  (cytosol)
   Genes: g.207940.CDS.3446

60. ATP:Deoxyguanosine 5-Phosphotransferase
   ATP + Deoxyguanosine -> ADP + dGMP + H+  (cytosol)
   Genes: ((g.207940.CDS.4085 or g.207940.CDS.3994) and (g.207940.CDS.3994 or g.207940.CDS.4085)) or (g.207940.CDS.3994 or g.207940.CDS.4085)

Subsystem: Nucleotide interconversion